One subsystem of KBase model GCF_000508225.1, a genome-scale metabolic model of Ehrlichia muris AS145: 3 reactions.
The model file names no subsystems; reactions are grouped by the subsystem or pathway that their identifiers have in BiGG, VMH, KEGG or MetaCyc, so a group may be only a fragment of its pathway.

1. stearoyl-CoA desaturase (n-C18:0CoA -> n-C18:1CoA)
   2 H2O + NADP + Octadecenoyl-CoA -> NADPH + O2 + 2 H+ + strcoa  (cytosol)

2. Fatty acid oxidation (n-C16:1)
   7 NADH + PPi + AMP + 8 Acetyl-CoA + 2 H+ + 6 FADH2 -> 7 H2O + ATP + 7 NAD + 8 CoA + 6 FAD + hexadecenoate  (cytosol)

3. fatty acid synthase (n-C16:1)
   3 H2O + 3 NADP + CoA + CO2 + hexadecenoate -> 3 NADPH + O2 + 4 H+ + Malonyl-CoA + Myristic acid  (cytosol)

Subsystem: Fatty Acid Metabolism